# Cardiolipin Biosynthesis CL(13:0/a-15:0/a-15:0/i-17:0) (SMP0196589)

Organism: Homo sapiens
Category: Metabolite Pathway / Metabolic

## Summary
Cardiolipin (CL) is an important component of the inner mitochondrial membrane where it constitutes about 20% of the total lipid composition. It is essential for the optimal function of numerous enzymes that are involved in mitochondrial energy metabolism (Wikipedia). Cardiolipin biosynthesis occurs mainly in the mitochondria, but there also exists an alternative synthesis route for CDP-diacylglycerol that takes place in the endoplasmic reticulum. This second route may supplement this pathway. All membrane-localized enzymes are coloured dark green in the image. First, dihydroxyacetone phosphate (or glycerone phosphate) from glycolysis is used by the cytosolic enzyme glycerol-3-phosphate dehydrogenase [NAD(+)] to synthesize sn-glycerol 3-phosphate. Second, the mitochondrial outer membrane enzyme glycerol-3-phosphate acyltransferase esterifies an acyl-group to the sn-1 position of sn-glycerol 3-phosphate to form 1-acyl-sn-glycerol 3-phosphate (lysophosphatidic acid or LPA). Third, the enzyme 1-acyl-sn-glycerol-3-phosphate acyltransferase converts LPA into phosphatidic acid (PA or 1,2-diacyl-sn-glycerol 3-phosphate) by esterifying an acyl-group to the sn-2 position of the glycerol backbone. PA is then transferred to the inner mitochondrial membrane to continue cardiolipin synthesis. Fourth, magnesium-dependent phosphatidate cytidylyltransferase catalyzes the conversion of PA into CDP-diacylglycerol. Fifth, CDP-diacylglycerol--glycerol-3-phosphate 3-phosphatidyltransferase synthesizes phosphatidylglycerophosphate (PGP). Sixth, phosphatidylglycerophosphatase and protein-tyrosine phosphatase dephosphorylates PGP to form phosphatidylglycerol (PG). Last, cardiolipin synthase catalyzes the synthesis of cardiolipin by transferring a phosphatidyl group from a second CDP-diacylglycerol to PG. It requires a divalent metal cation cofactor.

## Reactions among these elements
1. Dihydroxyacetone phosphate + NADH => Glycerol 3-phosphate + NAD; catalysed by Glycerol-3-phosphate dehydrogenase [NAD(+)], cytoplasmic (GPD1)

## Proteins
Glycerol-3-phosphate dehydrogenase [NAD(+)], cytoplasmic (GPD1, P21695); 1-Acyl-sn-glycerol-3-phosphate acyltransferase epsilon (AGPAT5, Q9NUQ2); Phosphatidate cytidylyltransferase 2 (CDS2, O95674); CDP-diacylglycerol--glycerol-3-phosphate 3-phosphatidyltransferase, mitochondrial (PGS1, Q32NB8); Phosphatidylglycerophosphatase and protein-tyrosine phosphatase 1 (PTPMT1, Q8WUK0); Cardiolipin synthase (CRLS1, Q9UJA2); Glycerol-3-phosphate acyltransferase

## Genes in the diagram
GPAM

## Metabolites
Anteisopentadecanoyl-CoA; CDP-DG(a-15:0/i-17:0); Coenzyme A; Cytidine monophosphate; Cytidine triphosphate; Dihydroxyacetone phosphate; Glycerol 3-phosphate; Hydrogen Ion; NAD; NADH; PG(16:0/16:0); Phosphate; Pyrophosphate; Tridecanoyl-CoA; Water

## References
PMID 16678169, PMID 21173190, PMID 22409430, PMID 16460752, PMID 24549054, PMID 7772607, PMID 14702039, PMID 17974005